Histidine metabolism in Propionibacterium acnes TypeIA2 P.acn17
Subsystem of Path2Models BMID000000141752, a genome-scale metabolic model of Propionibacterium acnes TypeIA2 P.acn17. It holds 18 reactions and 27 genes.
The model assigns no subsystems; reactions are grouped by the KEGG pathway of their KEGG reaction, so a group may be only a fragment of its pathway. Arrows are two-way because the pipeline did not curate directions.

reaction | equation | compartment | EC | gene rule | PMID
4-imidazolone-5-propanoate amidohydrolase | H(+) + H2O + 4-Imidazolone-5-propanoate <-> H(+) + N-formimidoyl-L-glutamate(1-) | intracellular | 3.5.2.7 | TIA2EST22_10585 or MetaCyc_GJTL_2103_MONOMER | -
N-Formimino-L-glutamate formiminohydrolase | H2O + N-formimidoyl-L-glutamate(1-) <-> formamide + L-glutamate | intracellular | 3.5.3.8 | - | -
5-Amino-2-oxopentanoate:2-oxoglutarate aminotransferase | 3-(imidazol-4-yl)-2-oxopropyl phosphate(2-) + L-glutamate <-> L-histidinol phosphate(1-) + 2-oxoglutarate | intracellular | 2.6.1.9 | TIA2EST22_00160 or TIA2EST22_05725 or MetaCyc_GJTL_1131_MONOMER | -
R00270 | H(+) + H2O + 4-oxoglutaramate <-> H(+) + NH4(+) + 2-oxoglutarate | intracellular | - | - | -
L-histidine ammonia-lyase (urocanate-forming) | NH4(+) + trans-urocanate <-> L-histidine zwitterion | intracellular | 4.3.1.3 | TIA2EST22_10590 or MetaCyc_GJTL_2104_MONOMER | -
L-histidinal:NAD+ oxidoreductase | H2O + L-histidinal + NAD(+) <-> 2 H(+) + NADH(2-) + L-histidine zwitterion | intracellular | 1.1.1.23 | TIA2EST22_05720 or MetaCyc_GJTL_1130_MONOMER | -
L-Histidinol:NAD+ oxidoreductase | H(+) + NADH(2-) + L-histidinal <-> L-histidinol(1+) + NAD(+) | intracellular | 1.1.1.23 | TIA2EST22_05720 or MetaCyc_GJTL_1130_MONOMER | -
L-Histidinol-phosphate phosphohydrolase | L-histidinol(1+) + phosphate <-> L-histidinol phosphate(1-) + H2O | intracellular | 3.1.3.15 | TIA2EST22_06325 or MetaCyc_GJTL_1132_MONOMER | -
N-Methylhistamine:oxygen oxidoreductase (deaminating) (copper-containing) | H2O + N(tele)-methylhistaminium + dioxygen <-> NH4(+) + hydrogen peroxide + 1-methylimidazole-4-acetaldehyde | intracellular | 1.4.3.4 | TIA2EST22_01290 | -
N-Formimino-L-glutamate iminohydrolase | H2O + N-formimidoyl-L-glutamate(1-) <-> N-formyl-L-glutamate(2-) + NH4(+) | intracellular | 3.5.3.13 | MetaCyc_GJTL_2102_MONOMER | -
R04558 | H(+) + D-erythro-1-(imidazol-4-yl)glycerol 3-phosphate(2-) + 5-amino-1-(5-phospho-D-ribosyl)imidazole-4-carboxamide(2-) + L-glutamate <-> 5-[(5-phospho-1-deoxy-D-ribulos-1-ylimino)methylamino]-1-(5-phospho-D-ribosyl)imidazole-4-carboxamide + L-glutamine zwitterion | intracellular | 2.4.2.-, 4.1.3.- | TIA2EST22_06870 or TIA2EST22_05735 or MetaCyc_GJTL_1133_MONOMER | -
N-(5'-Phospho-D-ribosylformimino)-5-amino-1- (5''-phospho-D-ribosyl)-4-imidazolecarboxamide ketol-isomerase | 1-(5-phospho-D-ribosyl)-5-[(5-phospho-D-ribosylamino)methylideneamino]imidazole-4-carboxamide(4-) <-> 5-[(5-phospho-1-deoxy-D-ribulos-1-ylimino)methylamino]-1-(5-phospho-D-ribosyl)imidazole-4-carboxamide | intracellular | 5.3.1.16 | TIA2EST22_05740 or MetaCyc_GJTL_1134_MONOMER | -
4,5-Dihydro-4-oxo-5-imidazolepropanoate hydro-lyase | H(+) + 4-Imidazolone-5-propanoate <-> H(+) + H2O + trans-urocanate | intracellular | 4.2.1.49 | TIA2EST22_10570 or MetaCyc_GJTL_2100_MONOMER | -
1-(5-phospho-D-ribosyl)-ATP:diphosphate phospho-alpha-D-ribosyl-transferase | ATP + 5-phosphoribosyl diphosphate <-> diphosphate(3-) + 1-(5-phospho-D-ribosyl)-ATP | intracellular | 2.4.2.17 | TIA2EST22_07060 or MetaCyc_GJTL_1403_MONOMER | -
Phosphoribosyl-ATP pyrophosphohydrolase | H(+) + diphosphate(3-) + 1-(5-phosphoribosyl)-5'-AMP <-> 1-(5-phospho-D-ribosyl)-ATP + H2O | intracellular | 3.6.1.31 | TIA2EST22_07065 or MetaCyc_GJTL_1404_MONOMER | -
D-erythro-1-(Imidazol-4-yl)glycerol 3-phosphate hydro-lyase | 3-(imidazol-4-yl)-2-oxopropyl phosphate(2-) + H2O <-> D-erythro-1-(imidazol-4-yl)glycerol 3-phosphate(2-) | intracellular | 4.2.1.19 | TIA2EST22_05730 or MetaCyc_GJTL_1132_MONOMER | -
1-(5-phospho-D-ribosyl)-AMP 1,6-hydrolase | 1-(5-phospho-D-ribosyl)-5-[(5-phospho-D-ribosylamino)methylideneamino]imidazole-4-carboxamide(4-) <-> 1-(5-phosphoribosyl)-5'-AMP + H2O | intracellular | 3.5.4.19 | TIA2EST22_05595 or MetaCyc_GJTL_1105_MONOMER | -
R04282 | H(+) + H2O + 4-Imidazolone-5-propanoate <-> H(+) + formyl-isoglutamine | intracellular | - | - | -

Genes: TIA2EST22_10585, MetaCyc_GJTL_2103_MONOMER, TIA2EST22_10570, MetaCyc_GJTL_2100_MONOMER, TIA2EST22_10590, MetaCyc_GJTL_2104_MONOMER, TIA2EST22_01290, TIA2EST22_07060, MetaCyc_GJTL_1403_MONOMER, TIA2EST22_05720, MetaCyc_GJTL_1130_MONOMER, TIA2EST22_06325, MetaCyc_GJTL_1132_MONOMER, TIA2EST22_00160, TIA2EST22_05725, MetaCyc_GJTL_1131_MONOMER, TIA2EST22_05730, TIA2EST22_05740, MetaCyc_GJTL_1134_MONOMER, TIA2EST22_05595, MetaCyc_GJTL_1105_MONOMER, TIA2EST22_07065, MetaCyc_GJTL_1404_MONOMER, TIA2EST22_06870, TIA2EST22_05735, MetaCyc_GJTL_1133_MONOMER, MetaCyc_GJTL_2102_MONOMER